# Cardiolipin Biosynthesis CL(11:0/11:0/18:2(9Z,11Z)/21:0) (SMP0182627)

Organism: Homo sapiens
Category: Metabolite Pathway / Metabolic

## Summary
Cardiolipin (CL) is an important component of the inner mitochondrial membrane where it constitutes about 20% of the total lipid composition. It is essential for the optimal function of numerous enzymes that are involved in mitochondrial energy metabolism (Wikipedia). Cardiolipin biosynthesis occurs mainly in the mitochondria, but there also exists an alternative synthesis route for CDP-diacylglycerol that takes place in the endoplasmic reticulum. This second route may supplement this pathway. All membrane-localized enzymes are coloured dark green in the image. First, dihydroxyacetone phosphate (or glycerone phosphate) from glycolysis is used by the cytosolic enzyme glycerol-3-phosphate dehydrogenase [NAD(+)] to synthesize sn-glycerol 3-phosphate. Second, the mitochondrial outer membrane enzyme glycerol-3-phosphate acyltransferase esterifies an acyl-group to the sn-1 position of sn-glycerol 3-phosphate to form 1-acyl-sn-glycerol 3-phosphate (lysophosphatidic acid or LPA). Third, the enzyme 1-acyl-sn-glycerol-3-phosphate acyltransferase converts LPA into phosphatidic acid (PA or 1,2-diacyl-sn-glycerol 3-phosphate) by esterifying an acyl-group to the sn-2 position of the glycerol backbone. PA is then transferred to the inner mitochondrial membrane to continue cardiolipin synthesis. Fourth, magnesium-dependent phosphatidate cytidylyltransferase catalyzes the conversion of PA into CDP-diacylglycerol. Fifth, CDP-diacylglycerol--glycerol-3-phosphate 3-phosphatidyltransferase synthesizes phosphatidylglycerophosphate (PGP). Sixth, phosphatidylglycerophosphatase and protein-tyrosine phosphatase dephosphorylates PGP to form phosphatidylglycerol (PG). Last, cardiolipin synthase catalyzes the synthesis of cardiolipin by transferring a phosphatidyl group from a second CDP-diacylglycerol to PG. It requires a divalent metal cation cofactor.

## References
PMID 16678169, PMID 21173190, PMID 22409430, PMID 18238778, PMID 16460752, PMID 24549054, PMID 7772607, PMID 14702039, PMID 17974005